Nucleotide salvage pathway in Enterococcus faecalis V583
Subsystem of AGORA2 Enterococcus faecalis V583, a genome-scale metabolic model of Enterococcus faecalis V583, version 2.01. It holds 4 reactions and 4 genes.

1. Adenine Phosphoribosyltransferase, EC 2.4.2.7, 2.4.2.8
   Adenine + 5-Phospho-alpha-D-ribose 1-diphosphate -> AMP + Diphosphate  (cytosol)
   Genes: 6666666.59017.peg.1624

2. Guanine Phosphoribosyltransferase, EC 2.4.2.22, 2.4.2.7, 2.4.2.8
   Guanine + 5-Phospho-alpha-D-ribose 1-diphosphate -> GMP + Diphosphate  (cytosol)
   Genes: 6666666.59017.peg.250

3. Hypoxanthine Phosphoribosyltransferase (Hypoxanthine), EC 2.4.2.8
   Hypoxanthine + 5-Phospho-alpha-D-ribose 1-diphosphate -> IMP + Diphosphate  (cytosol)
   Genes: 6666666.59017.peg.250

4. uracil phosphoribosyltransferase, EC 2.4.2.9
   5-Phospho-alpha-D-ribose 1-diphosphate + uracil -> Diphosphate + UMP  (cytosol)
   Genes: (6666666.59017.peg.2439 or 6666666.59017.peg.1656) and 6666666.59017.peg.1656

Genes: 6666666.59017.peg.1624, 6666666.59017.peg.250, 6666666.59017.peg.2439, 6666666.59017.peg.1656